Pathway: alpha-Linolenic acid metabolism - Variovorax paradoxus EPS
KEGG pathway vpe00592
Organism: Variovorax paradoxus EPS (Prokaryotes > Bacteria > Betaproteobacteria > Variovorax)
Genes are placed on KEGG's reference pathway by orthology. The organism may not use every step.
Class: Metabolism > Lipid metabolism

[Reactions]
3-Oxo-OPC8-CoA => OPC6-CoA. OPC6-CoA + Acetyl-CoA <=> CoA + 3-Oxo-OPC8-CoA (R07891, EC 2.3.1.16). Catalysed by acetyl-CoA acyltransferase: Varpa_0839, Varpa_2149.
3-Oxo-OPC6-CoA => OPC4-CoA. OPC4-CoA + Acetyl-CoA <=> CoA + 3-Oxo-OPC6-CoA (R07895, EC 2.3.1.16). Catalysed by acetyl-CoA acyltransferase: Varpa_0839, Varpa_2149.
3-Oxo-OPC4-CoA => (+)-7-Isojasmonic acid CoA. (+)-7-Isojasmonic acid CoA + Acetyl-CoA <=> CoA + 3-Oxo-OPC4-CoA (R07899, EC 2.3.1.16). Catalysed by acetyl-CoA acyltransferase: Varpa_0839, Varpa_2149.
Phosphatidylcholine => (9Z,12Z,15Z)-Octadecatrienoic acid. Phosphatidylcholine + H2O <=> 1-Acyl-sn-glycero-3-phosphocholine + (9Z,12Z,15Z)-Octadecatrienoic acid (R07859, EC 3.1.1.4). Catalysed by phospholipase A1/A2: Varpa_0738.
Phosphatidylcholine => (9Z,12Z,15Z)-Octadecatrienoic acid. Phosphatidylcholine + H2O <=> 2-Acyl-sn-glycero-3-phosphocholine + (9Z,12Z,15Z)-Octadecatrienoic acid (R07860, EC 3.1.1.32). Catalysed by phospholipase A1/A2: Varpa_0738.
